beta-Alanine metabolism - Maribacter sp. MJ134
KEGG pathway mare00410
Organism: Maribacter sp. MJ134 (Prokaryotes > Bacteria > Bacteroidota > Maribacter)
Derived from the reference map by orthology, which does not show that the pathway is active here.
Only part of this genome's gene assignments is listed here.
Class: Metabolism > Metabolism of other amino acids

## Reactions
Propanoyl-CoA <=> Propenoyl-CoA. Propanoyl-CoA + Oxygen <=> Propenoyl-CoA + Hydrogen peroxide (R12356, EC 1.3.3.6). Catalysed by acyl-CoA oxidase: EJ994_09865.
beta-Alanine => Pantothenate. ATP + (R)-Pantoate + beta-Alanine <=> AMP + Diphosphate + Pantothenate (R02473, EC 6.3.2.1). Catalysed by pantoate--beta-alanine ligase: panC (EJ994_15060).
L-Aspartate => beta-Alanine. L-Aspartate <=> beta-Alanine + CO2 (R00489, EC 4.1.1.11). Catalysed by aspartate 1-decarboxylase: EJ994_15055.
